SRR9220375.asm1 (Gibbons-Lab/2021_microbiome_course_data): genome-scale metabolic model of an organism or community that the file does not name
File SRR9220375.asm1.xml.gz in the GitHub repository Gibbons-Lab/2021_microbiome_course_data.
Description: This model was built with CarveMe version 1.5.1

The model has 4161 reactions, 2280 metabolites and 2067 genes. Metabolites by compartment: cytosol 1326, periplasm 480, extracellular space 474.
The model file names no subsystems; reactions are grouped by the subsystem or pathway that their identifiers have in BiGG, VMH, KEGG or MetaCyc, so a group may be only a fragment of its pathway.

Subsystems (reactions, genes):
- Exchange and demand reactions: 469, 0
- Transport, Inner Membrane: 416, 349
- Transport, Outer Membrane Porin: 286, 16
- Transport: 238, 293
- Alternate Carbon Metabolism: 217, 292
- Cofactor and Prosthetic Group Biosynthesis: 163, 244
- Glycerophospholipid metabolism: 162, 40
- Nucleotide Salvage Pathway: 151, 150
- Fatty Acid Metabolism: 142, 22
- Inorganic Ion Transport and Metabolism: 111, 134
- Transport, Outer Membrane: 93, 27
- PHAs Metabolism: 73, 3
- Transport, extracellular: 68, 95
- Oxidative Phosphorylation: 60, 124
- Arginine and proline metabolism: 58, 69
- Reactions with no subsystem: 57, 49
- Membrane Lipid Metabolism: 57, 31
- Amino Acid Metabolism: 56, 27
- Cell Envelope Biosynthesis: 53, 58
- Nucleotide Metabolism: 49, 23
- Murein Recycling: 38, 48
- Glycolysis / Gluconeogenesis: 34, 93
- Purine and Pyrimidine Biosynthesis: 31, 58
- Methionine Metabolism: 30, 35
- Nitrogen metabolism: 28, 38
- Cofactor and Prosthetic Group Metabolism: 26, 35
- Tyrosine, Tryptophan, and Phenylalanine Metabolism: 26, 56
- Valine, leucine, and isoleucine metabolism: 25, 44
- Pyruvate metabolism: 24, 62
- Transport, ABC system: 23, 28
- Pyrimidine metabolism: 23, 11
- Amino acids and related molecules: 21, 20
- Cysteine Metabolism: 20, 47
- Carbohydrates and related molecules: 20, 16
- Citric Acid Cycle: 19, 53
- Folate Metabolism: 19, 37
- Transport, solvent extrusion: 19, 11
- Threonine and Lysine Metabolism: 18, 45
- Histidine metabolism: 18, 27
- Glycine and Serine Metabolism: 17, 43
- Butanoate metabolism: 17, 30
- Murein Biosynthesis: 16, 20
- Starch and sucrose metabolism: 15, 15
- Lysine metabolism: 15, 14
- Pentose phosphate pathway: 15, 41
- Alternate Carbon and Nitrogen source, Dipeptide Metabolism: 14, 2
- Energy Production and Conversion: 13, 11
- ATP-driven transport: 13, 20
- Lipid Metabolism: 12, 9
- Valine, leucine and isoleucine degradation: 12, 22
- Carbohydrate Metabolism: 11, 9
- Purine metabolism: 11, 13
- Alanine and Aspartate Metabolism: 11, 31
- Alternate Carbon and Nitrogen source, Amines and Polyamines Metabolism: 11, 9
- Iron uptake and metabolism: 11, 11
- Xenobiotic tolerance: 11, 6
- Lipids: 10, 12
- Aromatic Compound degradation: 10, 9
- Alternate Carbon and Nitrogen source, D Amino acids Metabolism: 9, 2
- 4 hydroxyphenylacetate catabolism: 9, 5
- Aromatic Compounds Degradation, Toluene Pathway: 9, 1
- Fructose and mannose metabolism: 9, 15
- Phenylalanine, tyrosine and tryptophan biosynthesis: 9, 12
- Glutamate metabolism: 9, 25
- Central Metabolism: 8, 15
- Aromatic Compounds Degradation, B Ketoadipate pathway: 8, 6
- Methylglyoxal Metabolism: 8, 23
- Fatty Acid Degradation: 8, 16
- Vitamins and Cofactor Biosynthesis: 8, 9
- Glycine, serine and threonine metabolism: 8, 17
- Secondary transporters: 8, 11
- Phosphate and sulfur: 8, 3
- Anaplerotic Reactions: 8, 13
- Metabolite Repair: 8, 2
- Alternate Carbon, Levulinate Metabolism: 7, 2
- Nucleotides: 7, 9
- Galactose metabolism: 7, 7
- Energy Metabolism: 7, 16
- Fatty acid activation: 7, 12
- Glyoxylate Metabolism: 6, 13
- Aromatic Compounds Degradation, Nicotinic acid pathway: 6, 1
- Lysine biosynthesis: 6, 6
- Selenoamino acid metabolism: 6, 8
- Transport of unknown mechanism: 6, 1
- Redox Metabolism: 6, 11
- Sulfur metabolism: 6, 7
- Terpenoid backbone biosynthesis: 6, 7
- NAD Metabolism: 6, 8
- Polyprenyl Metabolism: 6, 4
- Aromatic Acid Breakdown: 5, 10
- Nucleotides and nucleic acids: 5, 5
- Propanoate metabolism: 5, 7
- TCA cycle: 5, 14
- Pyrimidine catabolism: 5, 6
- Heavy Metal Tolerance: 5, 3
- PEP-dependent transporter: 5, 12
- Membrane bioenergetics: 5, 16
- Glyoxylate and dicarboxylate metabolism: 5, 15
- Folate biosynthesis: 5, 6
- Tyrosine metabolism: 5, 3
- Glycolysis: 4, 3
- Stickland Reaction: 4, 4
- Alternate Carbon and Nitrogen source, Nucleotide Metabolism: 4, 2
- Sterol Biosynthesis: 4, 1
- Fatty acid synthesis: 4, 11
- Oxidoreduction of electron transfer metabolites: 4, 8
- Mannan Metabolism: 4, 1
- Xylan Metabolism: 4, 2
- Respiratory chain: 4, 13
- Amino acid metabolism: Valine, Leucine and Isoleucine biosynthesis: 3, 5
- Riboflavin metabolism: 3, 10
- Thiamine metabolism: 3, 3
- Purine metabolism (De novo): 3, 4
- Glycerolipid metabolism: 3, 12
- Tryptophan metabolism: 3, 8
- Vitamin B12 and protoheme metabolism: 3, 3
- Other Amino Acid Metabolism: 3, 4
- Nicotinate and nicotinamide metabolism: 3, 3
- Cell Envelope Biosynthesis, Cellulose Metabolism: 3, 5
- Lysine degradation: 3, 4
- One carbon pool by folate: 3, 5
- Alternate Carbon source: 3, 5
- Glutathione metabolism: 3, 4
- Nitrite metabolism: 3, 4
- Inorganic polyphosphates metabolism: 3, 2
- Channel-type facilitator: 3, 11
- Cell Wall/Membrane/Envelope Metabolism: 3, 3
- Inositol phosphate metabolism: 3, 3
- Phenylalanine metabolism: 3, 3
- Pantothenate and CoA biosynthesis: 2, 2
- Ubiquinone and other terpenoid-quinone biosynthesis: 2, 4
- Alanine, aspartate and glutamate metabolism: 2, 2
- penicillin breakdown: 2, 4
- aminophosphonate metabolism: 2, 2
- Phosphonate and phosphinate metabolism: 2, 2
- Coenzymes and prosthetic groups: 2, 2
- beta-Alanine metabolism: 2, 4
- Alternate Carbon and Nitrogen source, Ectoine Metabolism: 2, 2
- ROS Detoxification: 2, 5
- Glycerolipid Synthesis: 2, 2
- Sulfite metabolism: 2, 4
- Aromatic Compounds Degradation, Phenylacetyl CoA Catabolom: 2, 1
- Putative Transporters: 2, 2
- Glucan Metabolism: 2, 3
- Mannitol Metabolism: 2, 1
- Biomass and maintenance functions: 2, 2
- Gluconeogenesis: 2, 5
- Vitamin B6 metabolism: 2, 4
- Aminosugar metabolism: 2, 4
- Alternate Carbon: 1, 1
- Benzoate degradation: 1, 2
- Urea cycle and metabolism of amino groups: 1, 3
- Cofactor and Prosthetic Group Biosynthesis, Thiamine Metabolism: 1, 0
- PHB byosynthesis: 1, 1
- Pentose and glucuronate interconversions: 1, 1
- Aminosugars metabolism: 1, 1
- Alternate Carbon, Butanediol Metabolism: 1, 3
- Pyruvate Met: 1, 1
- Vitamins & Cofactor Biosynthesis: 1, 0
- Amino acid metabolism: Cysteine and Methionine metabolism: 1, 2
- IMP Biosynthesis: 1, 3
- Ubiquinone Biosynthesis: 1, 1
- Cofactor and Prosthetic Group Biosynthesis, Pantothenate and CoA Biosynthesis: 1, 1
- Urea cycle/amino group metabolism: 1, 1
- ARG transport: 1, 2
- Other function: 1, 1
- Carbon metabolism: 1, 2
- UTP/CTP de novo Synthesis: 1, 1
- Pyrimidine Biosynthesis: 1, 1
- Alternate Carbon, Ascorbate and Aldarate Metabolism: 1, 1
- Methionine Salvage: 1, 0
- Methane metabolism: 1, 10
- Photosynthesis: 1, 2
- Cholesterol metabolism: 1, 4
- Amino acid metabolism: Alanine, Aspartate and Glutamate metabolism: 1, 1
- Photorespiration/Glyoxylate Degredation: 1, 1
- Calvin cycle/Pentose phosphate pathway: 1, 1
- Hydrogen production: 1, 3
- Teichoic acid biosynthesis: 1, 2
- Citrate cycle (TCA cycle): 1, 1
- Fatty acid elongation: 1, 8
- L-alpha-aminoadipic acid (L-AAA) biosynthesis: 1, 0
- Laminarine Metabolism: 1, 2
- Membrane Metabolism: 1, 5
- Cofactor and Prosthetic Group Biosynthesis, Terpenoid backbone biosynthesis: 1, 2
- 1 2 Propanediol Catabolism: 1, 2
- Inositol Metabolism: 1, 1
- Cofactor biosynthesis: Folate biosynthesis: 1, 2
- Other: 1, 0
- NO3 transport: 1, 1
- Porphyrin and chlorophyll metabolism: 1, 1
- Pyruvate metabolism/TCA Reactions: 1, 1
- Aromatic Compounds Degradation, Homogentisate pathway: 1, 0
- Phosphonate and phosphate metabolism: 1, 2
- CoA Biosynthesis: 1, 2
- Translation: 1, 2
- Pyridoxine Metabolism: 1, 1
- Raffinose Metabolism: 1, 1
- siderophore biosynthesis: 1, 1
- superoxide radicals degradation: 1, 1
- Glycogen and sucrose metabolism: 1, 1
- FUM transport: 1, 1
- Sulfur Cysteine and methionine metabolism: 1, 1
- UREA CYCLE: 1, 1

Biomass reaction Biomass reaction: 0.000223 10-Formyltetrahydrofolate + 0.513689 L-Alanine + 0.000223 S-Adenosyl-L-methionine + 0.295792 L-Arginine + 0.241055 L-Asparagine + 0.241055 L-Aspartate + 54.1248 ATP + 0.005205 Calcium + 0.005205 Chloride + 0.000576 Coenzyme A + 0.0001 Co2+ + 0.133508 CTP + 0.000709 Copper + 0.09158 L-Cysteine + 0.026166 DATP + 0.027017 DCTP + 0.027017 DGTP + 0.026166 DTTP + 0.000223 Flavin adenine dinucleotide oxidized + 0.006715 Fe2+ + 0.007808 Iron (Fe3+) + 0.26316 L-Glutamine + 0.26316 L-Glutamate + 0.612638 Glycine + 0.215096 GTP + 48.6015 H2O + 0.094738 L-Histidine + 0.290529 L-Isoleucine + 0.195193 Potassium + 0.450531 L-Leucine + 0.343161 L-Lysine + 0.153686 L-Methionine + 0.008675 Magnesium + 0.000223 5,10-Methylenetetrahydrofolate + 0.000691 Manganese + 0.0001 Menaquinol 8 + 0.001831 Nicotinamide adenine dinucleotide + 0.000447 Nicotinamide adenine dinucleotide phosphate + 0.185265 L-Phenylalanine + 0.221055 L-Proline + 0.000223 Pyridoxal 5'-phosphate + 0.000223 Riboflavin C17H20N4O6 + 0.215792 L-Serine + 0.004338 Sulfate + 0.000223 5,6,7,8-Tetrahydrofolate + 0.000223 Thiamine diphosphate + 0.253687 L-Threonine + 0.056843 L-Tryptophan + 0.137896 L-Tyrosine + 0.1 Undecaprenyl-diphospho-N-acetylmuramoyl-(N-acetylglucosamine)-L-ala-D-glu-meso-2,6-diaminopimeloyl-D-ala-D-ala + 0.144104 UTP + 0.423162 L-Valine + 0.000341 Zinc => 53.95 ADP + 53.95 H+ + 53.9457 Phosphate + 0.773903 Diphosphate